A KEGG organism pathway
Organism: Limosilactobacillus reuteri subsp. reuteri DSM 20016 (Prokaryotes > Bacteria > Bacilli > Limosilactobacillus)
The steps and any description are KEGG's general ones. This genome's genes are matched to them by orthology.

Reactions:
- D-Alanine + (DAG)1 (Glc)2 (GlcNAc)1 (Gro)2 (*)1 (P)2 => (Ala)1 (DAG)1 (Glc)2 (GlcNAc)1 (Gro)2 (*)1 (P)2. ATP + D-Alanine + G13185 <=> AMP + Diphosphate + G13186 (R12812, EC 6.1.1.13). Catalysed by D-alanine--poly(phosphoribitol) ligase subunit 1: Lreu_0252; membrane protein involved in D-alanine export: Lreu_0251; D-alanine transfer protein: Lreu_0249; D-alanine--poly(phosphoribitol) ligase subunit 2: Lreu_0250.
- D-Alanine + (DAG)1 (Gal)2 (Glc)1 (Gro)2 (*)1 (P)2 => (Ala)1 (DAG)1 (Gal)2 (Glc)1 (Gro)2 (*)1 (P)2. ATP + D-Alanine + G13192 <=> AMP + Diphosphate + G13193 (R12904, EC 6.1.1.13). Catalysed by D-alanine--poly(phosphoribitol) ligase subunit 1: Lreu_0252; membrane protein involved in D-alanine export: Lreu_0251; D-alanine transfer protein: Lreu_0249; D-alanine--poly(phosphoribitol) ligase subunit 2: Lreu_0250.
- PolyGroP-WTA + UDP-D-glucose => alpha-Glycosylated WTA. n UDP-D-glucose + PolyGroP-WTA <=> n UDP + alpha-Glycosylated WTA (R12862, EC 2.4.1.52). Catalysed by poly(glycerol-phosphate) alpha-glucosyltransferase: Lreu_0080, Lreu_1256, Lreu_0081.
- D-Alanine + alpha-Glycosylated WTA => (Ala)1 (Glc)1 (GlcNAc)1 (Gro)2 (ManNAc)1 (*)1 (P)2 (PP-Und)1. ATP + D-Alanine + alpha-Glycosylated WTA <=> AMP + Diphosphate + G13180 (R12863, EC 6.1.1.13). Catalysed by D-alanine--poly(phosphoribitol) ligase subunit 1: Lreu_0252; membrane protein involved in D-alanine export: Lreu_0251; D-alanine transfer protein: Lreu_0249; D-alanine--poly(phosphoribitol) ligase subunit 2: Lreu_0250.
- D-Alanine + beta-Glycosylated WTA => (Ala)1 (Glc)1 (GlcNAc)1 (Gro)1 (ManNAc)1 (Rib-ol)2 (*)1 (P)3 (PP-Und)1. ATP + D-Alanine + beta-Glycosylated WTA <=> AMP + Diphosphate + G13171 (R12867, EC 6.1.1.13). Catalysed by D-alanine--poly(phosphoribitol) ligase subunit 1: Lreu_0252; membrane protein involved in D-alanine export: Lreu_0251; D-alanine transfer protein: Lreu_0249; D-alanine--poly(phosphoribitol) ligase subunit 2: Lreu_0250.
- D-Alanine + alpha-O-GlcNAcylated WTA => (Ala)1 (GlcNAc)2 (Gro)2 (ManNAc)1 (Rib-ol)1 (*)1 (P)3 (PP-Und)1. ATP + D-Alanine + alpha-O-GlcNAcylated WTA <=> AMP + Diphosphate + G13175 (R12871, EC 6.1.1.13). Catalysed by D-alanine--poly(phosphoribitol) ligase subunit 1: Lreu_0252; membrane protein involved in D-alanine export: Lreu_0251; D-alanine transfer protein: Lreu_0249; D-alanine--poly(phosphoribitol) ligase subunit 2: Lreu_0250.
- D-Alanine + beta-O-GlcNAcylated WTA => (Ala)1 (GlcNAc)2 (Gro)2 (ManNAc)1 (Rib-ol)1 (*)1 (P)3 (PP-Und)1. ATP + D-Alanine + beta-O-GlcNAcylated WTA <=> AMP + Diphosphate + G13177 (R12873, EC 6.1.1.13). Catalysed by D-alanine--poly(phosphoribitol) ligase subunit 1: Lreu_0252; membrane protein involved in D-alanine export: Lreu_0251; D-alanine transfer protein: Lreu_0249; D-alanine--poly(phosphoribitol) ligase subunit 2: Lreu_0250.
- D-Alanine + (GlcNAc)2 (Gro)2 (ManNAc)1 (Rib-ol)1 (*)1 (P)3 (PP-Und)1 => (Ala)1 (GlcNAc)2 (Gro)2 (ManNAc)1 (Rib-ol)1 (*)1 (P)3 (PP-Und)1. ATP + D-Alanine + G13178 <=> AMP + Diphosphate + G13179 (R12875, EC 6.1.1.13). Catalysed by D-alanine--poly(phosphoribitol) ligase subunit 1: Lreu_0252; membrane protein involved in D-alanine export: Lreu_0251; D-alanine transfer protein: Lreu_0249; D-alanine--poly(phosphoribitol) ligase subunit 2: Lreu_0250.
- Phosphatidylglycerol + Glc2-DAG => GroP-Glc2DAG. Phosphatidylglycerol + Glc2-DAG <=> 1,2-Diacyl-sn-glycerol + GroP-Glc2DAG (R12900, EC 2.7.8.20). Catalysed by lipoteichoic acid synthase: Lreu_1620, Lreu_1839.
- Phosphatidylglycerol + GroP-Glc2DAG => Polyglycerolphosphate lipoteichoic acid. n Phosphatidylglycerol + GroP-Glc2DAG <=> n 1,2-Diacyl-sn-glycerol + Polyglycerolphosphate lipoteichoic acid (R12901). Catalysed by lipoteichoic acid synthase: Lreu_1620, Lreu_1839.
- UDP-D-glucose + 1,2-Diacyl-sn-glycerol => alpha-Glc-DAG. UDP-D-glucose + 1,2-Diacyl-sn-glycerol <=> UDP + alpha-Glc-DAG (R12902, EC 2.4.1.337). Catalysed by 1,2-diacylglycerol 3-alpha-glucosyltransferase: Lreu_1323.
- UDP-D-galactose + alpha-Glc-DAG => GalGlc-DAG. UDP-D-galactose + alpha-Glc-DAG <=> UDP + GalGlc-DAG (R12903, EC 2.4.1.-). Catalysed by 1,2-diacylglycerol-3-alpha-glucose alpha-1,2-galactosyltransferase: Lreu_1322.
- Phosphatidylglycerol + GroP-Gal-Glc-DAG => Polyglycerolphosphate lipoteichoic acid. n Phosphatidylglycerol + GroP-Gal-Glc-DAG <=> n 1,2-Diacyl-sn-glycerol + Polyglycerolphosphate lipoteichoic acid (R12813). Catalysed by lipoteichoic acid synthase: Lreu_1620, Lreu_1839.

Other genes on the map:
- Lreu_1057: cell envelope-related transcriptional attenuator [K01005; EC 2.7.8.-]
- Lreu_1352: cell envelope-related transcriptional attenuator [K01005; EC 2.7.8.-]

The pathway described above: Teichoic acid biosynthesis - Limosilactobacillus reuteri subsp. reuteri DSM 20016
KEGG pathway lre00552
Class: Metabolism > Glycan biosynthesis and metabolism

Teichoic acids (TAs) are a class of cell surface glycopolymers found in the cell wall of Gram-positive bacteria. They are anionic polymers consisting of glycerol phosphate (GroP) or ribitol phosphate (RboP) repeat units linked by phosphodiester bonds. There are two types of teichoic acids: wall teichoic acid (WTA), which is attached to peptidoglycan by a disaccharide linkage unit, and lipoteichoic acid (LTA), which is attached to the plasma membrane by the Glc-DAG anchor. The repat units of both WTA and LTA may further be modified by glycosyl residues and/or D-alanine esters, generating structural variations.
